GLYCOSYLPHOSPHATIDYLINOSITOL-ANCHOR BIOSYNTHESIS in an organism or community that the file does not name
Subsystem of reduced_model_S11 (LewisLabUCSD/iCHO3K), a genome-scale metabolic model of an organism or community that the file does not name. It holds 4 reactions and 5 genes.

- dolichyl phosphate d-mannose + glucosaminyl-acylphosphatidylinositol → H+ + dolichyl phosphate(2-) + mannosyl-glucosaminyl-acylphosphatidylinositiol (h2) in the endoplasmic reticulum. GlcN-acylPI mannosyltransferase, endoplasmic reticulum, encoded by Pigm and Pigx.
- dolichyl phosphate d-mannose + mannosyl-glucosaminyl-acylphosphatidylinositiol (h2) → H+ + dolichyl phosphate(2-) + dimannosyl-glucosaminyl-acylphosphatidylinositol (h3) in the endoplasmic reticulum. H2 mannosyltransferase, endoplasmic reticulum, encoded by Pigv.
- dolichyl phosphate d-mannose + dimannosyl-glucosaminyl-acylphosphatidylinositol (h3) → H+ + dolichyl phosphate(2-) + trimannosyl-glucosaminyl-acylphosphatidylinositol (h4) in the endoplasmic reticulum. H3 mannosyltransferase, endoplasmic reticulum, encoded by Pigb.
- dolichyl phosphate d-mannose + (phosphoethanolaminyl-dimannosyl),(phosphoethanolaminyl)-mannosyl-glucosaminyl-acylphosphatidylinositol (h7) → H+ + dolichyl phosphate(2-) + ({[(mannosyl),(phosphoethanolaminyl)]-dimannosyl},{phosphoethanolaminyl})-mannosyl-glucosaminyl-acylphosphatidylinositol (m4b) in the endoplasmic reticulum. H7 mannosyltransferase, endoplasmic reticulum, encoded by Pigz.